Butanoate metabolism in Streptococcus macedonicus
Subsystem of 59310.49 (emmamglass/ProbioticsAndWomensHealth), a genome-scale metabolic model of Streptococcus macedonicus. It holds 6 reactions and 4 genes.
The model file names no subsystems; reactions are grouped by the subsystem or pathway that their identifiers have in BiGG, VMH, KEGG or MetaCyc, so a group may be only a fragment of its pathway.
Identifiers like stb:SGPB_0206 are KEGG genes, often of other species, which seem to stand in for this genome's matching genes.

reaction | equation | compartment | EC | gene rule | PMID
butanal dehydrogenase | Butanal + NAD + CoA ⇌ Butyryl-CoA + NADH + H+ | cytosol | 1.2.1.10, 1.2.1.57, 1.2.1.87 | stb:SGPB_0206 | -
(S)-2-Hydroxy-2-Methyl-3-Oxobutanoate Carboxy-Lyase | H+ + (2S)-2-hydroxy-2-methyl-3-oxobutanoate → (-)-acetoin + CO2 | cytosol | 4.1.1.5 | stb:SGPB_0709 | -
(R)-Acetoin:NAD+ oxidoreductase | NAD + (-)-acetoin ⇌ NADH + H+ + DTYL | cytosol | 1.1.1.303 | stb:SGPB_0386 or rfs:C1I64_07255 | -
Acetoin:NAD+ oxidoreductase | ACTN + NAD ⇌ DTYL + NADH + H+ | cytosol | 1.1.1.-, 1.1.1.304, 1.1.1.5 | stb:SGPB_0386 or rfs:C1I64_07255 | -
(S,S)-Butane-2,3-diol:NAD+ oxidoreductase | (S,S)-2,3-Butanediol + NAD ⇌ NADH + H+ + ACTN | cytosol | 1.1.1.76 | stb:SGPB_0386 or rfs:C1I64_07255 | -
(R,R)-Butane-2,3-diol:NAD+ oxidoreductase | BDOH + NAD ⇌ NADH + H+ + ACTN | cytosol | 1.1.1.4 | stb:SGPB_0386 or rfs:C1I64_07255 | -